Cardiolipin Biosynthesis CL(14:0/14:1(9Z)/18:2(9Z,12Z)/20:0) (SMP0096384, PW097407)

Organism: Drosophila melanogaster
Category: Metabolic

Steps:
1. NADH + Dihydroxyacetone phosphate + Hydrogen Ion => NAD + Glycerol 3-phosphate; catalyst: Glycerol-3-phosphate dehydrogenase [NAD(+)], cytoplasmic (Gpdh)
2. Tetradecanoyl-CoA + Glycerol 3-phosphate => Coenzyme A + LPA(14:0/0:0); catalyst: BcDNA.GH07066 (mino)
3. LPA(14:0/0:0) + Myristoleoyl-CoA => Coenzyme A + PA(14:0/14:1(9Z)); catalyst: 1-acyl-sn-glycerol-3-phosphate acyltransferase (Agpat1)
4. Transport: PA(14:0/14:1(9Z)) [Mitochondrial Outer Membrane] => PA(14:0/14:1(9Z)) [Mitochondrial Inner Membrane]
5. PA(14:0/14:1(9Z)) + Cytidine triphosphate => CDP-DG(14:0/14:1(9Z)) + Pyrophosphate; catalyst: Phosphatidate cytidylyltransferase (CdsA-RA); EC 2.7.7.41
6. CDP-DG(14:0/14:1(9Z)) + Glycerol 3-phosphate => Cytidine monophosphate + PGP(14:0/14:1(9Z)); catalyst: CDP-diacylglycerol--glycerol-3-phosphate 3-phosphatidyltransferase (PL D); EC 2.7.8.5
7. Water + PGP(14:0/14:1(9Z)) => PG(14:0/14:1(9Z)) + Phosphate; catalyst: Phosphatidylglycerophosphatase and protein-tyrosine phosphatase 1 (PTPMT1)
8. PG(14:0/14:1(9Z)) + CDP-DG(18:2(9Z,12Z)/20:0) => Cytidine monophosphate + CL(14:0/14:1(9Z)/18:2(9Z,12Z)/20:0); catalyst: Probable cardiolipin synthase (CMP-forming) (CLS)

Linked pathways:
Glycolysis via Dihydroxyacetone phosphate

Proteins:
Phosphatidate cytidylyltransferase (CdsA-RA, B6IDT4); BcDNA.GH07066 (mino, Q9Y137); 1-acyl-sn-glycerol-3-phosphate acyltransferase (Agpat1, Q9VYJ4); Glycerol-3-phosphate dehydrogenase [NAD(+)], cytoplasmic (Gpdh, Q9VML0); CDP-diacylglycerol--glycerol-3-phosphate 3-phosphatidyltransferase (PL D, Q9VE36); Phosphatidylglycerophosphatase and protein-tyrosine phosphatase 1 (PTPMT1, Q9VCI6); Probable cardiolipin synthase (CMP-forming) (CLS, Q9VBN4)

Metabolites:
CDP-DG(14:0/14:1(9Z)); CDP-DG(18:2(9Z,12Z)/20:0); CL(14:0/14:1(9Z)/18:2(9Z,12Z)/20:0); Coenzyme A; Cytidine monophosphate; Cytidine triphosphate; Dihydroxyacetone phosphate; Glycerol 3-phosphate; Hydrogen Ion; LPA(14:0/0:0); Myristoleoyl-CoA; NAD; NADH; PA(14:0/14:1(9Z)); PG(14:0/14:1(9Z)); PGP(14:0/14:1(9Z)); Phosphate; Pyrophosphate; Tetradecanoyl-CoA; Water

Summary:
Cardiolipin (CL) is an important component of the inner mitochondrial membrane where it constitutes about 20% of the total lipid composition. It is essential for the optimal function of numerous enzymes that are involved in mitochondrial energy metabolism (Wikipedia). Cardiolipin biosynthesis occurs mainly in the mitochondria, but there also exists an alternative synthesis route for CDP-diacylglycerol that takes place in the endoplasmic reticulum. This second route may supplement this pathway. All membrane-localized enzymes are coloured dark green in the image. First, dihydroxyacetone phosphate (or glycerone phosphate) from glycolysis is used by the cytosolic enzyme glycerol-3-phosphate dehydrogenase [NAD(+)] to synthesize sn-glycerol 3-phosphate. Second, the mitochondrial outer membrane enzyme glycerol-3-phosphate acyltransferase esterifies an acyl-group to the sn-1 position of sn-glycerol 3-phosphate to form 1-acyl-sn-glycerol 3-phosphate (lysophosphatidic acid or LPA). Third, the enzyme 1-acyl-sn-glycerol-3-phosphate acyltransferase converts LPA into phosphatidic acid (PA or 1,2-diacyl-sn-glycerol 3-phosphate) by esterifying an acyl-group to the sn-2 position of the glycerol backbone. PA is then transferred to the inner mitochondrial membrane to continue cardiolipin synthesis. Fourth, magnesium-dependent phosphatidate cytidylyltransferase catalyzes the conversion of PA into CDP-diacylglycerol. Fifth, CDP-diacylglycerol--glycerol-3-phosphate 3-phosphatidyltransferase synthesizes phosphatidylglycerophosphate (PGP). Sixth, phosphatidylglycerophosphatase and protein-tyrosine phosphatase dephosphorylates PGP to form phosphatidylglycerol (PG). Last, cardiolipin synthase catalyzes the synthesis of cardiolipin by transferring a phosphatidyl group from a second CDP-diacylglycerol to PG. It requires a divalent metal cation cofactor.